A KEGG organism pathway
Organism: Pseudonocardia sp. HH130630-07 (Prokaryotes > Bacteria > Actinomycetota > Pseudonocardia)
The steps and any description are KEGG's general ones. This genome's genes are matched to them by orthology.
Only part of this genome's gene assignments is listed here. (part 4 of 8)

Reaction sequence 61:
(3) N-Carbamoyl-L-aspartate <=> (S)-Dihydroorotate. (S)-Dihydroorotate + H2O <=> N-Carbamoyl-L-aspartate (R01993, EC 3.5.2.3). Catalysed by dihydroorotase: pyrC (AFB00_28315).
(4) (S)-Dihydroorotate <=> Orotate. (S)-Dihydroorotate + Quinone <=> Orotate + Hydroquinone (R01868, EC 1.3.5.2). Catalysed by dihydroorotate dehydrogenase: AFB00_08340.
(5) Orotate + 5-Phospho-alpha-D-ribose 1-diphosphate <=> Orotidine 5'-phosphate. Orotidine 5'-phosphate + Diphosphate <=> Orotate + 5-Phospho-alpha-D-ribose 1-diphosphate (R01870, EC 2.4.2.10). Catalysed by orotate phosphoribosyltransferase: AFB00_11910.
(6) Orotidine 5'-phosphate <=> UMP. Orotidine 5'-phosphate <=> UMP + CO2 (R00965, EC 4.1.1.23). Catalysed by orotidine-5'-phosphate decarboxylase: AFB00_28300.

Reaction sequence 62:
(1) Betaine <=> N,N-Dimethylglycine. Betaine + NADH + H+ + Oxygen <=> N,N-Dimethylglycine + NAD+ + Formaldehyde + H2O (R13016, EC 1.14.13.251). Catalysed by glycine betaine monooxygenase A: AFB00_25385.
(2) N,N-Dimethylglycine <=> Sarcosine. N,N-Dimethylglycine + Tetrahydrofolate + Oxygen <=> Sarcosine + 5,10-Methylenetetrahydrofolate + Hydrogen peroxide (R01564, EC 1.5.3.10). Catalysed by dimethylglycine oxidase: AFB00_18135.
(3) Sarcosine <=> Glycine. Sarcosine + H2O + Oxygen <=> Glycine + Formaldehyde + Hydrogen peroxide (R00610, EC 1.5.3.1). Catalysed by sarcosine oxidase: AFB00_25390, AFB00_27205; sarcosine oxidase, subunit alpha: AFB00_18125; sarcosine oxidase, subunit beta: AFB00_18115; sarcosine oxidase, subunit delta: AFB00_18120; sarcosine oxidase, subunit gamma: AFB00_18130. Alternatively: Sarcosine + Tetrahydrofolate + Oxygen <=> Glycine + 5,10-Methylenetetrahydrofolate + Hydrogen peroxide (R12967, EC 1.5.3.24). Catalysed by sarcosine oxidase, subunit alpha: AFB00_18125; sarcosine oxidase, subunit beta: AFB00_18115; sarcosine oxidase, subunit delta: AFB00_18120; sarcosine oxidase, subunit gamma: AFB00_18130.
(4) Glycine <=> L-Serine. Reaction R00945 (AFB00_04760, AFB00_16015, AFB00_18110), as in step 6 of reaction sequence 57.
(5) L-Serine <=> Pyruvate. L-Serine <=> Pyruvate + Ammonia (R00220, EC 4.3.1.17, 4.3.1.19). Catalysed by L-serine dehydratase: AFB00_18090; threonine dehydratase: AFB00_06715, AFB00_16135, AFB00_19045.

Reaction sequence 63 (genes listed for only part of it):
(1) AMP <=> IMP. Reaction R00181.
(2) IMP <=> Inosine. IMP + H2O <=> Inosine + Orthophosphate (R01126, EC 3.1.3.5). Catalysed by 5'-nucleotidase: AFB00_18190; 5'-nucleotidase: AFB00_03860; 5'/3'-nucleotidase: AFB00_12900.
(3) From the substrate of step 1: AMP <=> Adenosine. AMP + H2O <=> Adenosine + Orthophosphate (R00183, EC 3.1.3.5). Catalysed by 5'-nucleotidase: AFB00_18190; 5'-nucleotidase: AFB00_03860; 5'/3'-nucleotidase: AFB00_12900.
(4) Adenosine <=> Inosine. Adenosine + H2O <=> Inosine + Ammonia (R01560, EC 3.5.4.4). Catalysed by adenosine deaminase: AFB00_15785; purine-nucleoside/S-methyl-5'-thioadenosine phosphorylase / adenosine deaminase: AFB00_00695.
(5) Inosine <=> Hypoxanthine. Inosine + Orthophosphate <=> Hypoxanthine + alpha-D-Ribose 1-phosphate (R01863, EC 2.4.2.1). Catalysed by purine-nucleoside phosphorylase: AFB00_15820; purine-nucleoside/S-methyl-5'-thioadenosine phosphorylase / adenosine deaminase: AFB00_00695.
(6) Hypoxanthine <=> Xanthine. Hypoxanthine + NAD+ + H2O <=> Xanthine + NADH + H+ (R01768, EC 1.17.1.4). Catalysed by xanthine dehydrogenase YagR molybdenum-binding subunit: AFB00_02540; xanthine dehydrogenase YagS FAD-binding subunit: AFB00_02545.
(7) Xanthine <=> Urate. Xanthine + NAD+ + H2O <=> Urate + NADH + H+ (R02103, EC 1.17.1.4). Catalysed by xanthine dehydrogenase YagR molybdenum-binding subunit: AFB00_02540; xanthine dehydrogenase YagS FAD-binding subunit: AFB00_02545.

Reaction sequence 64 (genes listed for only part of it):
(1) Sulfur-carrier protein <=> Adenylyl-[sulfur-carrier protein]. Reaction R07459.
(2) Adenylyl-[sulfur-carrier protein] <=> Thiocarboxy-[sulfur-carrier protein]. Reaction R07461.
(3) New starting compound: Glycine <=> Iminoglycine. Glycine + Oxygen <=> Iminoglycine + Hydrogen peroxide (R07463, EC 1.4.3.19). Catalysed by glycine oxidase: AFB00_05140, AFB00_13385.
(4) 1-Deoxy-D-xylulose 5-phosphate + Iminoglycine + Thiocarboxy-[sulfur-carrier protein] <=> 2-[(2R,5Z)-2-Carboxy-4-methylthiazol-5(2H)-ylidene]ethyl phosphate. 1-Deoxy-D-xylulose 5-phosphate + Iminoglycine + Thiocarboxy-[sulfur-carrier protein] <=> 2-[(2R,5Z)-2-Carboxy-4-methylthiazol-5(2H)-ylidene]ethyl phosphate + Sulfur-carrier protein + 2 H2O (R10247, EC 2.8.1.10). Catalysed by thiazole synthase: thiG (AFB00_13395).
(5) 2-[(2R,5Z)-2-Carboxy-4-methylthiazol-5(2H)-ylidene]ethyl phosphate <=> 2-(2-Carboxy-4-methylthiazol-5-yl)ethyl phosphate. Reaction R09977.
(6) New starting compound: Aminoimidazole ribotide <=> 4-Amino-2-methyl-5-(phosphooxymethyl)pyrimidine. Aminoimidazole ribotide + S-Adenosyl-L-methionine <=> 4-Amino-2-methyl-5-(phosphooxymethyl)pyrimidine + 5'-Deoxyadenosine + L-Methionine + Formate + CO (R03472, EC 4.1.99.17). Catalysed by phosphomethylpyrimidine synthase: AFB00_13660.
(7) 4-Amino-2-methyl-5-(phosphooxymethyl)pyrimidine <=> 4-Amino-5-hydroxymethyl-2-methylpyrimidine diphosphate. ATP + 4-Amino-2-methyl-5-(phosphooxymethyl)pyrimidine <=> ADP + 4-Amino-5-hydroxymethyl-2-methylpyrimidine diphosphate (R04509, EC 2.7.4.7). Catalysed by hydroxymethylpyrimidine/phosphomethylpyrimidine kinase: AFB00_13670.
(8) 4-Amino-5-hydroxymethyl-2-methylpyrimidine diphosphate + 2-(2-Carboxy-4-methylthiazol-5-yl)ethyl phosphate <=> Thiamin monophosphate. 4-Amino-5-hydroxymethyl-2-methylpyrimidine diphosphate + 2-(2-Carboxy-4-methylthiazol-5-yl)ethyl phosphate <=> Thiamin monophosphate + Diphosphate + CO2 (R10712, EC 2.5.1.3). Catalysed by thiamine-phosphate pyrophosphorylase: AFB00_13380.
(9) Thiamin monophosphate <=> Thiamin diphosphate. ATP + Thiamin monophosphate <=> ADP + Thiamin diphosphate (R00617, EC 2.7.4.16). Catalysed by thiamine-monophosphate kinase: AFB00_19780.

Reaction sequence 65 (genes listed for only part of it):
(1) GTP <=> Formamidopyrimidine nucleoside triphosphate. Reaction R00428 (AFB00_12965), as in step 1 of reaction sequence 52.
(2) Formamidopyrimidine nucleoside triphosphate <=> 2,5-Diaminopyrimidine nucleoside triphosphate. Reaction R05046 (AFB00_12965), as in step 2 of reaction sequence 52.
(3) 2,5-Diaminopyrimidine nucleoside triphosphate <=> 2,5-Diamino-6-(5'-triphosphoryl-3',4'-trihydroxy-2'-oxopentyl)-amino-4-oxopyrimidine. Reaction R05048 (AFB00_12965), as in step 3 of reaction sequence 52.
(4) 2,5-Diamino-6-(5'-triphosphoryl-3',4'-trihydroxy-2'-oxopentyl)-amino-4-oxopyrimidine <=> 7,8-Dihydroneopterin 3'-triphosphate. Reaction R04639 (AFB00_12965), as in step 4 of reaction sequence 52.
(5) 7,8-Dihydroneopterin 3'-triphosphate <=> 6-Carboxy-5,6,7,8-tetrahydropterin. 7,8-Dihydroneopterin 3'-triphosphate + H2O <=> 6-Carboxy-5,6,7,8-tetrahydropterin + Acetaldehyde + Triphosphate (R09959, EC 4.1.2.50). Catalysed by 6-pyruvoyltetrahydropterin/6-carboxytetrahydropterin synthase: AFB00_17405.
(6) 6-Carboxy-5,6,7,8-tetrahydropterin <=> 7-Carboxy-7-carbaguanine. 6-Carboxy-5,6,7,8-tetrahydropterin <=> 7-Carboxy-7-carbaguanine + Ammonia (R10002, EC 4.3.99.3). Catalysed by 7-carboxy-7-deazaguanine synthase: AFB00_17410.
(7) 7-Carboxy-7-carbaguanine <=> 7-Cyano-7-carbaguanine. Reaction R09978.
(8) 7-Cyano-7-carbaguanine <=> 7-Aminomethyl-7-carbaguanine. Reaction R07605.

Reaction sequence 66 (genes listed for only part of it):
(1) Oxaloacetate + Propanoyl-CoA <=> 2-Methylcitrate. Reaction R00931.
(2) 2-Methylcitrate <=> 2-Methyl-trans-aconitate. Reaction R11263.
(3) 2-Methyl-trans-aconitate <=> (Z)-But-2-ene-1,2,3-tricarboxylate (R11264, EC 5.3.3.-). Catalysed by 2-methylaconitate isomerase: AFB00_07330.
(4) (Z)-But-2-ene-1,2,3-tricarboxylate <=> (2S,3R)-3-Hydroxybutane-1,2,3-tricarboxylate. (2S,3R)-3-Hydroxybutane-1,2,3-tricarboxylate <=> (Z)-But-2-ene-1,2,3-tricarboxylate + H2O (R04425, EC 4.2.1.99). Catalysed by aconitate hydratase A / 2-methylisocitrate dehydratase: acnA.
(5) (2S,3R)-3-Hydroxybutane-1,2,3-tricarboxylate <=> Succinate. (2S,3R)-3-Hydroxybutane-1,2,3-tricarboxylate <=> Pyruvate + Succinate (R00409, EC 4.1.3.30). Catalysed by methylisocitrate lyase: AFB00_23210.
(6) Succinate <=> Fumarate. Reaction R02164 (sdhA, AFB00_21435, AFB00_21450, AFB00_21425), as in step 8 of reaction sequence 1.
(7) Fumarate <=> (S)-Malate. Reaction R01082 (AFB00_01605, aspA), as in step 9 of reaction sequence 1.
(8) (S)-Malate <=> Oxaloacetate. Reaction R00342 (AFB00_00355), as in step 10 of reaction sequence 1.

Reaction sequence 67 (genes listed for only part of it):
(1) Xanthine <=> Urate. Reaction R02103 (AFB00_02540, AFB00_02545), as in step 7 of reaction sequence 63.
(2) Urate <=> 5-Hydroxyisourate. Urate + Oxygen + H2O <=> 5-Hydroxyisourate + Hydrogen peroxide (R02106, EC 1.7.3.3). Catalysed by urate oxidase: AFB00_24820.
(3) 5-Hydroxyisourate <=> 5-Hydroxy-2-oxo-4-ureido-2,5-dihydro-1H-imidazole-5-carboxylate. 5-Hydroxyisourate + H2O <=> 5-Hydroxy-2-oxo-4-ureido-2,5-dihydro-1H-imidazole-5-carboxylate (R06601, EC 3.5.2.17). Catalysed by 5-hydroxyisourate hydrolase: AFB00_24825.
(4) 5-Hydroxy-2-oxo-4-ureido-2,5-dihydro-1H-imidazole-5-carboxylate <=> (S)-Allantoin. 5-Hydroxy-2-oxo-4-ureido-2,5-dihydro-1H-imidazole-5-carboxylate <=> (S)-Allantoin + CO2 (R06604, EC 4.1.1.97). Catalysed by 2-oxo-4-hydroxy-4-carboxy-5-ureidoimidazoline decarboxylase: AFB00_24830.
(5) (S)-Allantoin <=> Allantoate. (S)-Allantoin + H2O <=> Allantoate (R02425, EC 3.5.2.5). Catalysed by allantoinase: AFB00_24800.
(6) Allantoate <=> Urea. Reaction R02422.

Reaction sequence 68 (genes listed for only part of it):
(1) D-Glucose 1-phosphate <=> ADP-glucose. Reaction R00948 (AFB00_06240), as in step 3 of reaction sequence 36.
(2) ADP-glucose <=> Amylose. Reaction R02421.
(3) Amylose <=> Starch. Reaction R02110 (AFB00_04410), as in step 5 of reaction sequence 36.
(4) Starch <=> Maltodextrin. Starch + n H2O <=> (n+1) Maltodextrin (R11261, EC 3.2.1.68). Catalysed by isoamylase: AFB00_00340, AFB00_04470.
(5) Maltodextrin <=> 1-alpha-D-[(1->4)-alpha-D-Glucosyl](n-1)-alpha-D-glucopyranoside (R01824, EC 5.4.99.15). Catalysed by (1->4)-alpha-D-glucan 1-alpha-D-glucosylmutase: AFB00_00345.
(6) 1-alpha-D-[(1->4)-alpha-D-Glucosyl](n-1)-alpha-D-glucopyranoside <=> alpha,alpha-Trehalose. 1-alpha-D-[(1->4)-alpha-D-Glucosyl](n-1)-alpha-D-glucopyranoside + H2O <=> alpha,alpha-Trehalose + Maltodextrin (R11256, EC 3.2.1.141). Catalysed by maltooligosyltrehalose trehalohydrolase: AFB00_00350.

Reaction sequence 69 (genes listed for only part of it):
(1) D-Glucuronate <=> D-Fructuronate. Reaction R01482.
(2) D-Fructuronate <=> D-Mannonate. D-Mannonate + NAD+ <=> D-Fructuronate + NADH + H+ (R02454, EC 1.1.1.57). Catalysed by fructuronate reductase: AFB00_13405.
(3) D-Mannonate <=> 2-Dehydro-3-deoxy-D-gluconate. D-Mannonate <=> 2-Dehydro-3-deoxy-D-gluconate + H2O (R05606, EC 4.2.1.8). Catalysed by mannonate dehydratase: AFB00_13435.
(4) 2-Dehydro-3-deoxy-D-gluconate <=> 2-Dehydro-3-deoxy-6-phospho-D-gluconate. ATP + 2-Dehydro-3-deoxy-D-gluconate <=> ADP + 2-Dehydro-3-deoxy-6-phospho-D-gluconate (R01541, EC 2.7.1.45). Catalysed by 2-dehydro-3-deoxygluconokinase: AFB00_06960, AFB00_28875.
(5) 2-Dehydro-3-deoxy-6-phospho-D-gluconate <=> Pyruvate + D-Glyceraldehyde 3-phosphate. Reaction R05605 (AFB00_26760, AFB00_28880), as in step 4 of reaction sequence 29.

Reaction sequence 70 (genes listed for only part of it):
(1) L-Tyrosine <=> 3-(4-Hydroxyphenyl)pyruvate. L-Tyrosine + 2-Oxoglutarate <=> 3-(4-Hydroxyphenyl)pyruvate + L-Glutamate (R00734, EC 2.6.1.9). Catalysed by histidinol-phosphate aminotransferase: AFB00_00540, AFB00_04170, AFB00_10055, AFB00_22815.
(2) 3-(4-Hydroxyphenyl)pyruvate <=> Homogentisate. 3-(4-Hydroxyphenyl)pyruvate + Oxygen <=> Homogentisate + CO2 (R02521, EC 1.13.11.27). Catalysed by 4-hydroxyphenylpyruvate dioxygenase: AFB00_13265.
(3) Homogentisate <=> 4-Maleylacetoacetate. Homogentisate + Oxygen <=> 4-Maleylacetoacetate (R02519, EC 1.13.11.5). Catalysed by homogentisate 1,2-dioxygenase: AFB00_29470.
(4) 4-Maleylacetoacetate <=> 4-Fumarylacetoacetate. Reaction R03181.
(5) 4-Fumarylacetoacetate <=> Acetoacetate + Fumarate. Acetoacetate + Fumarate <=> 4-Fumarylacetoacetate + H2O (R01364, EC 3.7.1.2). Catalysed by fumarylacetoacetase: AFB00_07875, AFB00_29480.

Reaction sequence 71 (genes listed for only part of it):
(1) L-Aspartate <=> Iminoaspartate. Reaction R00481 or R07410 or R07407.
(2) Iminoaspartate <=> Quinolinate. Quinolinate + 2 H2O + Orthophosphate <=> Iminoaspartate + Glycerone phosphate (R04292, EC 2.5.1.72). Catalysed by quinolinate synthase: AFB00_00565.
(3) Quinolinate <=> Nicotinate D-ribonucleotide. Nicotinate D-ribonucleotide + Diphosphate + CO2 <=> Quinolinate + 5-Phospho-alpha-D-ribose 1-diphosphate (R03348, EC 2.4.2.19). Catalysed by nicotinate-nucleotide pyrophosphorylase (carboxylating): AFB00_00555.
(4) Nicotinate D-ribonucleotide <=> Deamino-NAD+. ATP + Nicotinate D-ribonucleotide <=> Diphosphate + Deamino-NAD+ (R03005, EC 2.7.7.18). Catalysed by nicotinate-nucleotide adenylyltransferase: AFB00_02990.
(5) Deamino-NAD+ <=> NAD+. ATP + Deamino-NAD+ + L-Glutamine + H2O <=> AMP + Diphosphate + NAD+ + L-Glutamate (R00257, EC 6.3.5.1). Catalysed by NAD+ synthase (glutamine-hydrolysing): nadE (AFB00_16670).

Reaction sequence 72 (genes listed for only part of it):
(1) Sulfate <=> Adenylyl sulfate. Reaction R00529.
(2) Adenylyl sulfate <=> 3'-Phosphoadenylyl sulfate. ATP + Adenylyl sulfate <=> ADP + 3'-Phosphoadenylyl sulfate (R00509, EC 2.7.1.25). Catalysed by adenylylsulfate kinase: AFB00_29390.
(3) 3'-Phosphoadenylyl sulfate <=> Sulfite. Thioredoxin + 3'-Phosphoadenylyl sulfate <=> Thioredoxin disulfide + Sulfite + Adenosine 3',5'-bisphosphate (R02021, EC 1.8.4.8). Catalysed by phosphoadenosine phosphosulfate reductase: AFB00_02750.
(4) Sulfite <=> Hydrogen sulfide. Hydrogen sulfide + 3 NADP+ + 3 H2O <=> Sulfite + 3 NADPH + 3 H+ (R00858, EC 1.8.1.2). Catalysed by sulfite reductase (NADPH) flavoprotein alpha-component: AFB00_03355. Alternatively: Hydrogen sulfide + 6 Oxidized ferredoxin + 3 H2O <=> Sulfite + 6 Reduced ferredoxin + 6 H+ (R00859, EC 1.8.7.1). Catalysed by sulfite reductase (ferredoxin): AFB00_02740.

Reaction sequence 73 (genes listed for only part of it):
(1) Nicotinate <=> 6-Hydroxynicotinate. Reaction R09473.
(2) 6-Hydroxynicotinate <=> 2,5-Dihydroxypyridine. Reaction R08764.
(3) 2,5-Dihydroxypyridine <=> N-Formylmaleamic acid. 2,5-Dihydroxypyridine + Oxygen <=> N-Formylmaleamic acid (R09125, EC 1.13.11.9). Catalysed by 2,5-dihydroxypyridine 5,6-dioxygenase: AFB00_17850.
(4) N-Formylmaleamic acid <=> Maleamate. N-Formylmaleamic acid + H2O <=> Maleamate + Formate (R09126, EC 3.5.1.106). Catalysed by N-formylmaleamate deformylase: AFB00_17885.
(5) Maleamate <=> Maleic acid. Maleic acid + Ammonia <=> Maleamate + H2O (R03540, EC 3.5.1.107). Catalysed by maleamate amidohydrolase: AFB00_17890.
(6) Maleic acid <=> Fumarate (R01087, EC 5.2.1.1). Catalysed by maleate isomerase: AFB00_17855.

Reaction sequence 74 (genes listed for only part of it):
(1) GTP <=> (8S)-3',8-Cyclo-7,8-dihydroguanosine 5'-triphosphate. GTP + S-Adenosyl-L-methionine + Reduced acceptor <=> (8S)-3',8-Cyclo-7,8-dihydroguanosine 5'-triphosphate + 5'-Deoxyadenosine + L-Methionine + Acceptor (R09394, EC 4.1.99.22). Catalysed by GTP 3',8-cyclase: AFB00_14035.
(2) (8S)-3',8-Cyclo-7,8-dihydroguanosine 5'-triphosphate <=> Precursor Z. (8S)-3',8-Cyclo-7,8-dihydroguanosine 5'-triphosphate + H2O <=> Precursor Z + Diphosphate (R11372, EC 4.6.1.17). Catalysed by cyclic pyranopterin monophosphate synthase: AFB00_13490.
(3) Precursor Z <=> Molybdopterin. Precursor Z + 2 Thiocarboxy-[sulfur-carrier protein] <=> Molybdopterin + 2 Sulfur-carrier protein (R09395, EC 2.8.1.12). Catalysed by molybdopterin synthase catalytic subunit: AFB00_13480.
(4) Molybdopterin <=> Adenylated molybdopterin. Reaction R09726.
(5) Adenylated molybdopterin <=> Molybdoenzyme molybdenum cofactor. Adenylated molybdopterin + Molybdate <=> Molybdoenzyme molybdenum cofactor + AMP + H2O (R09735, EC 2.10.1.1). Catalysed by molybdopterin molybdotransferase: AFB00_07235, AFB00_13595.

Reaction sequence 75:
(1) L-Ornithine <=> L-Glutamate 5-semialdehyde. L-Ornithine + 2-Oxoglutarate <=> L-Glutamate 5-semialdehyde + L-Glutamate (R00667, EC 2.6.1.13). Catalysed by ornithine--oxo-acid transaminase: rocD (AFB00_14260).
(2) L-Glutamate 5-semialdehyde <=> (S)-1-Pyrroline-5-carboxylate. L-Glutamate 5-semialdehyde <=> (S)-1-Pyrroline-5-carboxylate + H2O (R03314). Non-enzymatic.
(3) (S)-1-Pyrroline-5-carboxylate <=> L-Proline. L-Proline + NAD+ <=> (S)-1-Pyrroline-5-carboxylate + NADH + H+ (R01248, EC 1.5.1.2). Catalysed by pyrroline-5-carboxylate reductase: AFB00_14300. Alternatively: Reaction R01251 (AFB00_14300), as in step 4 of reaction sequence 40.
(4) L-Proline <=> (S)-1-Pyrroline-5-carboxylate. Reaction R01253 (AFB00_16700), as in step 1 of reaction sequence 49.

Reaction sequence 76 (genes listed for only part of it):
(1) Decaprenol phosphate + UDP-N-acetyl-D-glucosamine <=> GlcNAc-pyrophosphoryldecaprenol. Reaction R12075.
(2) GlcNAc-pyrophosphoryldecaprenol + dTDP-L-rhamnose <=> Rhamnosyl-N-acetyl-glucosaminyl-decaprenyl diphosphate. dTDP-L-rhamnose + GlcNAc-pyrophosphoryldecaprenol <=> dTDP + Rhamnosyl-N-acetyl-glucosaminyl-decaprenyl diphosphate (R12077, EC 2.4.1.289). Catalysed by N-acetylglucosaminyl-diphospho-decaprenol L-rhamnosyltransferase: AFB00_16150.
(3) Rhamnosyl-N-acetyl-glucosaminyl-decaprenyl diphosphate + UDP-alpha-D-galactofuranose <=> Glycolipid 3. UDP-alpha-D-galactofuranose + Rhamnosyl-N-acetyl-glucosaminyl-decaprenyl diphosphate <=> UDP + Glycolipid 3 (R12078, EC 2.4.1.287). Catalysed by rhamnopyranosyl-N-acetylglucosaminyl-diphospho-decaprenol beta-1,3/1,4-galactofuranosyltransferase: AFB00_10230.
(4) Glycolipid 3 <=> Glycolipid 4. UDP-alpha-D-galactofuranose + Glycolipid 3 <=> UDP + Glycolipid 4 (R12079, EC 2.4.1.287). Catalysed by rhamnopyranosyl-N-acetylglucosaminyl-diphospho-decaprenol beta-1,3/1,4-galactofuranosyltransferase: AFB00_10230.
(5) Glycolipid 4 <=> Glycolipid 5. UDP-alpha-D-galactofuranose + Glycolipid 4 <=> UDP + Glycolipid 5 (R12080, EC 2.4.1.288). Catalysed by galactofuranosylgalactofuranosylrhamnosyl-N-acetylglucosaminyl-diphospho-decaprenol beta-1,5/1,6-galactofuranosyltransferase: AFB00_10305, AFB00_10340.

Reaction sequence 77:
(1) Chorismate <=> Prephenate (R01715, EC 5.4.99.5). Catalysed by chorismate mutase: AFB00_15540, AFB00_17845; chorismate mutase: AFB00_23930.
(2) Prephenate <=> Phenylpyruvate. Prephenate <=> Phenylpyruvate + H2O + CO2 (R01373, EC 4.2.1.51, 4.2.1.91). Catalysed by cyclohexadienyl dehydratase: AFB00_25825; prephenate dehydratase: AFB00_10670.
(3) Phenylpyruvate <=> L-Phenylalanine. L-Phenylalanine + 2-Oxoglutarate <=> Phenylpyruvate + L-Glutamate (R00694, EC 2.6.1.9). Catalysed by histidinol-phosphate aminotransferase: AFB00_00540, AFB00_04170, AFB00_10055, AFB00_22815.

Reaction sequence 78 (genes listed for only part of it):
(1) L-Glutamate <=> 4-Aminobutanoate. Reaction R00261.
(2) 4-Aminobutanoate <=> Succinate semialdehyde. 4-Aminobutanoate + 2-Oxoglutarate <=> Succinate semialdehyde + L-Glutamate (R01648, EC 2.6.1.19). Catalysed by 4-aminobutyrate aminotransferase: AFB00_06180.
(3) Succinate semialdehyde <=> Succinate. Succinate semialdehyde + NAD+ + H2O <=> Succinate + NADH + H+ (R00713, EC 1.2.1.16). Catalysed by succinate-semialdehyde dehydrogenase / glutarate-semialdehyde dehydrogenase: AFB00_25755. Alternatively: Succinate semialdehyde + NADP+ + H2O <=> Succinate + NADPH + H+ (R00714, EC 1.2.1.16, 1.2.1.79). Catalysed by succinate-semialdehyde dehydrogenase / glutarate-semialdehyde dehydrogenase: AFB00_25755.

Reaction sequence 79 (genes listed for only part of it):
(1) L-Methionine <=> S-Adenosyl-L-methionine. Orthophosphate + Diphosphate + S-Adenosyl-L-methionine <=> ATP + L-Methionine + H2O (R00177, EC 2.5.1.6). Catalysed by S-adenosylmethionine synthetase: AFB00_28270.
(2) S-Adenosyl-L-methionine <=> S-Adenosyl-L-homocysteine. Reaction R04858.
(3) S-Adenosyl-L-homocysteine <=> L-Homocysteine. S-Adenosyl-L-homocysteine + H2O <=> Adenosine + L-Homocysteine (R00192, EC 3.13.2.1). Catalysed by adenosylhomocysteinase: AFB00_16260.
(4) L-Serine + L-Homocysteine <=> L-Cystathionine. Reaction R01290 (AFB00_06740, AFB00_28900), as in step 1 of reaction sequence 48.

Reaction sequence 80 (genes listed for only part of it):
(1) Tetrahydrofolate <=> 5,10-Methylenetetrahydrofolate. Reaction R00945 (AFB00_04760, AFB00_16015, AFB00_18110), as in step 6 of reaction sequence 57.
(2) 5,10-Methylenetetrahydrofolate <=> 5,10-Methenyltetrahydrofolate. 5,10-Methylenetetrahydrofolate + NADP+ <=> 5,10-Methenyltetrahydrofolate + NADPH (R01220, EC 1.5.1.5). Catalysed by methylenetetrahydrofolate dehydrogenase (NADP+) / methenyltetrahydrofolate cyclohydrolase: AFB00_15615, AFB00_18145, AFB00_30935.
(3) 5,10-Methenyltetrahydrofolate <=> 10-Formyltetrahydrofolate. 5,10-Methenyltetrahydrofolate + H2O <=> 10-Formyltetrahydrofolate + H+ (R01655, EC 3.5.4.9). Catalysed by methylenetetrahydrofolate dehydrogenase (NADP+) / methenyltetrahydrofolate cyclohydrolase: AFB00_15615, AFB00_18145, AFB00_30935; methenyltetrahydrofolate cyclohydrolase: AFB00_18140.
(4) 10-Formyltetrahydrofolate <=> Tetrahydrofolate. Reaction R00943.

Reaction sequence 81 (genes listed for only part of it):
(1) L-Histidine <=> Urocanate. L-Histidine <=> Urocanate + Ammonia (R01168, EC 4.3.1.3). Catalysed by histidine ammonia-lyase: AFB00_27445, AFB00_31070.
(2) Urocanate <=> 4-Imidazolone-5-propanoate. 4-Imidazolone-5-propanoate <=> Urocanate + H2O (R02914, EC 4.2.1.49). Catalysed by urocanate hydratase: AFB00_27465.
(3) 4-Imidazolone-5-propanoate <=> N-Formimino-L-glutamate. 4-Imidazolone-5-propanoate + H2O <=> N-Formimino-L-glutamate (R02288, EC 3.5.2.7). Catalysed by imidazolonepropionase: AFB00_27450.
(4) N-Formimino-L-glutamate <=> N-Formyl-L-glutamate. Reaction R02286.
(5) N-Formyl-L-glutamate <=> L-Glutamate. Reaction R00525.

Reaction sequence 82 (genes listed for only part of it):
(1) Pyruvate <=> (R)-2-Methylmalate. Reaction R07399.
(2) (R)-2-Methylmalate <=> 2-Methylmaleate. (R)-2-Methylmalate <=> 2-Methylmaleate + H2O (R03896, EC 4.2.1.35). Catalysed by 3-isopropylmalate/(R)-2-methylmalate dehydratase large subunit: AFB00_04065, AFB00_23215; 3-isopropylmalate/(R)-2-methylmalate dehydratase small subunit: AFB00_04060, AFB00_23220.
(3) 2-Methylmaleate <=> D-erythro-3-Methylmalate. 2-Methylmaleate + H2O <=> D-erythro-3-Methylmalate (R03898, EC 4.2.1.35). Catalysed by 3-isopropylmalate/(R)-2-methylmalate dehydratase large subunit: AFB00_04065, AFB00_23215; 3-isopropylmalate/(R)-2-methylmalate dehydratase small subunit: AFB00_04060, AFB00_23220.
(4) D-erythro-3-Methylmalate <=> 2-Oxobutanoate. 2-Oxobutanoate + CO2 + NADH + H+ <=> D-erythro-3-Methylmalate + NAD+ (R00994, EC 1.1.1.85). Catalysed by 3-isopropylmalate dehydrogenase: AFB00_04105.

Reaction sequence 83 (genes listed for only part of it):
(1) Catechol <=> cis,cis-Muconate. Catechol + Oxygen <=> cis,cis-Muconate (R00817, EC 1.13.11.1). Catalysed by catechol 1,2-dioxygenase: AFB00_29315, AFB00_30415.
(2) cis,cis-Muconate <=> (S)-5-Oxo-2,5-dihydrofuran-2-acetate. Reaction R06989.
(3) (S)-5-Oxo-2,5-dihydrofuran-2-acetate <=> 2-Oxo-2,3-dihydrofuran-5-acetate (R06990, EC 5.3.3.4). Catalysed by muconolactone D-isomerase: AFB00_30420.
(4) 2-Oxo-2,3-dihydrofuran-5-acetate <=> 3-Oxoadipate. 2-Oxo-2,3-dihydrofuran-5-acetate + H2O <=> 3-Oxoadipate (R02991, EC 3.1.1.24). Catalysed by 3-oxoadipate enol-lactonase: AFB00_12485; 3-oxoadipate enol-lactonase / 4-carboxymuconolactone decarboxylase: AFB00_24455.

Reaction sequence 84 (genes listed for only part of it):
(1) GMP <=> Guanosine. GMP + H2O <=> Guanosine + Orthophosphate (R01227, EC 3.1.3.5). Catalysed by 5'-nucleotidase: AFB00_18190; 5'-nucleotidase: AFB00_03860; 5'/3'-nucleotidase: AFB00_12900.
(2) Guanosine <=> Guanine. Guanosine + Orthophosphate <=> Guanine + alpha-D-Ribose 1-phosphate (R02147, EC 2.4.2.1). Catalysed by purine-nucleoside phosphorylase: AFB00_15820; purine-nucleoside/S-methyl-5'-thioadenosine phosphorylase / adenosine deaminase: AFB00_00695.
(3) Guanine <=> Xanthine. Reaction R01676.
(4) Xanthine <=> Urate. Reaction R02103 (AFB00_02540, AFB00_02545), as in step 7 of reaction sequence 63.

Reaction sequence 85 (genes listed for only part of it):
(1) 5-(2-Hydroxyethyl)-4-methylthiazole <=> 4-Methyl-5-(2-phosphooxyethyl)thiazole. Reaction R04448.
(2) New starting compound: 4-Amino-5-hydroxymethyl-2-methylpyrimidine <=> 4-Amino-2-methyl-5-(phosphooxymethyl)pyrimidine. ATP + 4-Amino-5-hydroxymethyl-2-methylpyrimidine <=> ADP + 4-Amino-2-methyl-5-(phosphooxymethyl)pyrimidine (R03471, EC 2.7.1.49). Catalysed by hydroxymethylpyrimidine/phosphomethylpyrimidine kinase: AFB00_13670.
(3) 4-Amino-2-methyl-5-(phosphooxymethyl)pyrimidine <=> 4-Amino-5-hydroxymethyl-2-methylpyrimidine diphosphate. Reaction R04509 (AFB00_13670), as in step 7 of reaction sequence 64.
(4) 4-Amino-5-hydroxymethyl-2-methylpyrimidine diphosphate + 4-Methyl-5-(2-phosphooxyethyl)thiazole <=> Thiamin monophosphate. 4-Amino-5-hydroxymethyl-2-methylpyrimidine diphosphate + 4-Methyl-5-(2-phosphooxyethyl)thiazole <=> Diphosphate + Thiamin monophosphate (R03223, EC 2.5.1.3). Catalysed by thiamine-phosphate pyrophosphorylase: AFB00_13380.

Reaction sequence 86 (genes listed for only part of it):
(1) L-Glutamate + L-Cysteine <=> gamma-L-Glutamyl-L-cysteine. Reaction R00894.
(2) New starting compound: L-Histidine <=> Hercynine. L-Histidine + 3 S-Adenosyl-L-methionine + H+ <=> Hercynine + 3 S-Adenosyl-L-homocysteine (R01169, EC 2.1.1.44). Catalysed by L-histidine Nalpha-methyltransferase: AFB00_25190.
(3) gamma-L-Glutamyl-L-cysteine + Hercynine <=> gamma-L-Glutamyl-S-(hercyn-2-yl)-L-cysteine S-oxide. Hercynine + gamma-L-Glutamyl-L-cysteine + Oxygen <=> gamma-L-Glutamyl-S-(hercyn-2-yl)-L-cysteine S-oxide + H2O (R11013, EC 1.14.99.50). Catalysed by gamma-glutamyl hercynylcysteine S-oxide synthase: AFB00_25180.
(4) gamma-L-Glutamyl-S-(hercyn-2-yl)-L-cysteine S-oxide <=> S-(Hercyn-2-yl)-L-cysteine S-oxide. gamma-L-Glutamyl-S-(hercyn-2-yl)-L-cysteine S-oxide + H2O <=> S-(Hercyn-2-yl)-L-cysteine S-oxide + L-Glutamate (R11021, EC 3.5.1.118). Catalysed by gamma-glutamyl hercynylcysteine S-oxide hydrolase: AFB00_25185.
(5) S-(Hercyn-2-yl)-L-cysteine S-oxide <=> Ergothioneine. Reaction R11023.

Reaction sequence 87:
(1) Starch <=> D-Glucose 1-phosphate. Starch + Orthophosphate <=> Amylose + D-Glucose 1-phosphate (R02111, EC 2.4.1.1). Catalysed by glycogen phosphorylase: AFB00_04480; 4-alpha-glucanotransferase: AFB00_08315.
(2) D-Glucose 1-phosphate <=> D-Glucose 6-phosphate (R08639, EC 5.4.2.2). Catalysed by phosphoglucomutase: AFB00_26655.

Reaction sequence 88 (genes listed for only part of it):
(1) dTDP-4-oxo-6-deoxy-D-glucose <=> dTDP-3,4-dioxo-2,6-dideoxy-D-glucose. dTDP-4-oxo-6-deoxy-D-glucose <=> dTDP-3,4-dioxo-2,6-dideoxy-D-glucose + H2O (R05518, EC 4.2.1.159). Catalysed by dTDP-4-dehydro-6-deoxy-alpha-D-glucopyranose 2,3-dehydratase: selSVII (AFB00_29740).
(2) dTDP-3,4-dioxo-2,6-dideoxy-D-glucose <=> dTDP-4-oxo-2,6-dideoxy-D-glucose. dTDP-3,4-dioxo-2,6-dideoxy-D-glucose + NADPH + H+ <=> dTDP-4-oxo-2,6-dideoxy-D-glucose + NADP+ (R05526, EC 1.1.1.384). Catalysed by dTDP-3,4-didehydro-2,6-dideoxy-alpha-D-glucose 3-reductase: selSVI (AFB00_29745).
(3) dTDP-4-oxo-2,6-dideoxy-D-glucose <=> dTDP-4-oxo-2,6-dideoxy-L-mannose. Reaction R08597.
(4) dTDP-4-oxo-2,6-dideoxy-L-mannose <=> dTDP-L-olivose. Reaction R06434.

Reaction sequence 89 (genes listed for only part of it):
(1) Lycopene <=> gamma-Carotene (R05341, EC 5.5.1.19). Catalysed by lycopene beta-cyclase: AFB00_25120.
(2) gamma-Carotene <=> beta-Carotene (R03824, EC 5.5.1.19). Catalysed by lycopene beta-cyclase: AFB00_25120.
(3) beta-Carotene => beta-Cryptoxanthin. Reaction R07558.
(4) beta-Cryptoxanthin => Zeaxanthin. Reaction R07559.

Further reactions:
  Acetoacetyl-[acp] <=> (3R)-3-Hydroxybutanoyl-[acyl-carrier protein]. (3R)-3-Hydroxybutanoyl-[acyl-carrier protein] + NADP+ <=> Acetoacetyl-[acp] + NADPH + H+ (R04533, EC 1.1.1.100). Catalysed by 3-oxoacyl-[acyl-carrier protein] reductase: AFB00_01255, AFB00_08715, AFB00_12615, fabG (AFB00_12680), AFB00_18825, AFB00_24405, AFB00_25540, AFB00_26590, AFB00_30780.
  But-2-enoyl-[acyl-carrier protein] <=> Butyryl-[acp]. Butyryl-[acp] + NAD+ <=> But-2-enoyl-[acyl-carrier protein] + NADH + H+ (R04429, EC 1.3.1.9). Catalysed by enoyl-[acyl-carrier protein] reductase II: AFB00_00230.
  Butyryl-[acp] + Malonyl-[acyl-carrier protein] <=> 3-Oxohexanoyl-[acp]. Butyryl-[acp] + Malonyl-[acyl-carrier protein] <=> 3-Oxohexanoyl-[acp] + CO2 + Acyl-carrier protein (R04952, EC 2.3.1.179). Catalysed by 3-oxoacyl-[acyl-carrier-protein] synthase II: AFB00_17670, AFB00_21675.
  3-Oxohexanoyl-[acp] <=> (3R)-3-Hydroxyhexanoyl-[acyl-carrier protein]. (3R)-3-Hydroxyhexanoyl-[acyl-carrier protein] + NADP+ <=> 3-Oxohexanoyl-[acp] + NADPH + H+ (R04953, EC 1.1.1.100). Catalysed by 3-oxoacyl-[acyl-carrier protein] reductase: AFB00_01255, AFB00_08715, AFB00_12615, fabG, AFB00_18825, AFB00_24405, AFB00_25540, AFB00_26590, AFB00_30780.
  trans-Hex-2-enoyl-[acp] <=> Hexanoyl-[acp]. Hexanoyl-[acp] + NAD+ <=> trans-Hex-2-enoyl-[acp] + NADH + H+ (R04955, EC 1.3.1.9). Catalysed by enoyl-[acyl-carrier protein] reductase II: AFB00_00230.
  Hexanoyl-[acp] + Malonyl-[acyl-carrier protein] <=> 3-Oxooctanoyl-[acp]. Hexanoyl-[acp] + Malonyl-[acyl-carrier protein] <=> 3-Oxooctanoyl-[acp] + CO2 + Acyl-carrier protein (R04957, EC 2.3.1.179). Catalysed by 3-oxoacyl-[acyl-carrier-protein] synthase II: AFB00_17670, AFB00_21675.
  3-Oxooctanoyl-[acp] <=> (3R)-3-Hydroxyoctanoyl-[acyl-carrier protein]. (3R)-3-Hydroxyoctanoyl-[acyl-carrier protein] + NADP+ <=> 3-Oxooctanoyl-[acp] + NADPH + H+ (R04536, EC 1.1.1.100). Catalysed by 3-oxoacyl-[acyl-carrier protein] reductase: AFB00_01255, AFB00_08715, AFB00_12615, fabG, AFB00_18825, AFB00_24405, AFB00_25540, AFB00_26590, AFB00_30780.
  trans-Oct-2-enoyl-[acp] <=> Octanoyl-[acp]. Octanoyl-[acp] + NAD+ <=> trans-Oct-2-enoyl-[acp] + NADH + H+ (R04958, EC 1.3.1.9). Catalysed by enoyl-[acyl-carrier protein] reductase II: AFB00_00230.
  Octanoyl-[acp] + Malonyl-[acyl-carrier protein] <=> 3-Oxodecanoyl-[acp]. Octanoyl-[acp] + Malonyl-[acyl-carrier protein] <=> 3-Oxodecanoyl-[acp] + CO2 + Acyl-carrier protein (R04960, EC 2.3.1.179). Catalysed by 3-oxoacyl-[acyl-carrier-protein] synthase II: AFB00_17670, AFB00_21675.
  3-Oxodecanoyl-[acp] <=> (3R)-3-Hydroxydecanoyl-[acyl-carrier protein]. (3R)-3-Hydroxydecanoyl-[acyl-carrier protein] + NADP+ <=> 3-Oxodecanoyl-[acp] + NADPH (R04534, EC 1.1.1.100). Catalysed by 3-oxoacyl-[acyl-carrier protein] reductase: AFB00_01255, AFB00_08715, AFB00_12615, fabG, AFB00_18825, AFB00_24405, AFB00_25540, AFB00_26590, AFB00_30780.
  trans-Dec-2-enoyl-[acp] <=> Decanoyl-[acp]. Decanoyl-[acp] + NAD+ <=> trans-Dec-2-enoyl-[acp] + NADH + H+ (R04961, EC 1.3.1.9). Catalysed by enoyl-[acyl-carrier protein] reductase II: AFB00_00230.
  Decanoyl-[acp] + Malonyl-[acyl-carrier protein] <=> 3-Oxododecanoyl-[acp]. Decanoyl-[acp] + Malonyl-[acyl-carrier protein] <=> 3-Oxododecanoyl-[acp] + CO2 + Acyl-carrier protein (R04963, EC 2.3.1.179). Catalysed by 3-oxoacyl-[acyl-carrier-protein] synthase II: AFB00_17670, AFB00_21675.
  3-Oxododecanoyl-[acp] <=> (3R)-3-Hydroxydodecanoyl-[acyl-carrier protein]. (3R)-3-Hydroxydodecanoyl-[acyl-carrier protein] + NADP+ <=> 3-Oxododecanoyl-[acp] + NADPH + H+ (R04964, EC 1.1.1.100). Catalysed by 3-oxoacyl-[acyl-carrier protein] reductase: AFB00_01255, AFB00_08715, AFB00_12615, fabG, AFB00_18825, AFB00_24405, AFB00_25540, AFB00_26590, AFB00_30780.

Name of this pathway: Metabolic pathways - Pseudonocardia sp. HH130630-07
KEGG pathway phh01100
